# Cardiolipin Biosynthesis CL(22:5(4Z,7Z,10Z,13Z,16Z)/18:1(9Z)/18:4(6Z,9Z,12Z,15Z)/22:5(4Z,7Z,10Z,13Z,16Z)) (SMP0321978)

Organism: Mus musculus
Category: Metabolite Pathway / Metabolic

## Summary
Cardiolipin (CL) is an important component of the inner mitochondrial membrane where it constitutes about 20% of the total lipid composition. It is essential for the optimal function of numerous enzymes that are involved in mitochondrial energy metabolism (Wikipedia). Cardiolipin biosynthesis occurs mainly in the mitochondria, but there also exists an alternative synthesis route for CDP-diacylglycerol that takes place in the endoplasmic reticulum. This second route may supplement this pathway. All membrane-localized enzymes are coloured dark green in the image. First, dihydroxyacetone phosphate (or glycerone phosphate) from glycolysis is used by the cytosolic enzyme glycerol-3-phosphate dehydrogenase [NAD(+)] to synthesize sn-glycerol 3-phosphate. Second, the mitochondrial outer membrane enzyme glycerol-3-phosphate acyltransferase esterifies an acyl-group to the sn-1 position of sn-glycerol 3-phosphate to form 1-acyl-sn-glycerol 3-phosphate (lysophosphatidic acid or LPA). Third, the enzyme 1-acyl-sn-glycerol-3-phosphate acyltransferase converts LPA into phosphatidic acid (PA or 1,2-diacyl-sn-glycerol 3-phosphate) by esterifying an acyl-group to the sn-2 position of the glycerol backbone. PA is then transferred to the inner mitochondrial membrane to continue cardiolipin synthesis. Fourth, magnesium-dependent phosphatidate cytidylyltransferase catalyzes the conversion of PA into CDP-diacylglycerol. Fifth, CDP-diacylglycerol--glycerol-3-phosphate 3-phosphatidyltransferase synthesizes phosphatidylglycerophosphate (PGP). Sixth, phosphatidylglycerophosphatase and protein-tyrosine phosphatase dephosphorylates PGP to form phosphatidylglycerol (PG). Last, cardiolipin synthase catalyzes the synthesis of cardiolipin by transferring a phosphatidyl group from a second CDP-diacylglycerol to PG. It requires a divalent metal cation cofactor.

## References
PMID 3027100, PMID 3755721, PMID 3015943, PMID 1721057, PMID 16682971, PMID 16141072